One subsystem of EMBL GEMs Olsenella umbonata DSM 22620, a genome-scale metabolic model of Olsenella umbonata DSM 22620: 3 reactions and 1 gene.
The model file names no subsystems; reactions are grouped by the subsystem or pathway that their identifiers have in BiGG, VMH, KEGG or MetaCyc, so a group may be only a fragment of its pathway.

- ATP + Coenzyme A + Hexadecanoate (n-C16:0) => AMP + Palmitoyl-CoA (n-C16:0CoA) + Diphosphate in the cytosol. Fatty acid  CoA ligase  hexadecanoate (EC 6.2.1.3), encoded by WP_090864323.1.
- ATP + Coenzyme A + Hexadecenoate (n-C16:1) => AMP + Hexadecenoyl-CoA (n-C16:1CoA) + Diphosphate in the cytosol. Fatty acid  CoA ligase  hexadecenoate, encoded by WP_090864323.1.
- ATP + Coenzyme A + Octadecenoate (n-C18:1) => AMP + Octadecenoyl-CoA (n-C18:1CoA) + Diphosphate in the cytosol. Fatty acid  CoA ligase  octadecenoate, encoded by WP_090864323.1.

Subsystem: Fatty acid activation